# Microbial metabolism in diverse environments - Pectobacterium atrosepticum JG10-08 (part 2 of 2)
KEGG pathway patr01120
Organism: Pectobacterium atrosepticum JG10-08 (Prokaryotes > Bacteria > Enterobacteria > Pectobacterium)
The steps and any description are KEGG's general ones. This genome's genes are matched to them by orthology.

[Further reactions]
- 2-Oxoglutarate <=> Succinyl-CoA. 2-Oxoglutarate + CoA + NAD+ <=> Succinyl-CoA + CO2 + NADH + H+ (R08549, EC 1.2.1.105). Catalysed by 2-oxoglutarate dehydrogenase E1 component: EV46_06880; dihydrolipoyl dehydrogenase: EV46_18565; 2-oxoglutarate dehydrogenase E2 component (dihydrolipoamide succinyltransferase): EV46_06885.
- 4-Aminobutanoate <=> Succinate semialdehyde. 4-Aminobutanoate + 2-Oxoglutarate <=> Succinate semialdehyde + L-Glutamate (R01648, EC 2.6.1.19). Catalysed by 4-aminobutyrate aminotransferase: EV46_09875.
- L-Glutamate <=> L-Glutamyl-tRNA(Glu). tRNA(Glu) + L-Glutamate + ATP <=> L-Glutamyl-tRNA(Glu) + Diphosphate + AMP (R05578, EC 6.1.1.17). Catalysed by glutamyl-tRNA synthetase: gltX (EV46_16325).
- L-Glutamyl-tRNA(Glu) <=> (S)-4-Amino-5-oxopentanoate. L-Glutamyl-tRNA(Glu) + NADPH + H+ <=> (S)-4-Amino-5-oxopentanoate + tRNA(Glu) + NADP+ (R04109, EC 1.2.1.70). Catalysed by glutamyl-tRNA reductase: hemA (EV46_10485).
- (S)-4-Amino-5-oxopentanoate <=> 5-Aminolevulinate. 5-Aminolevulinate <=> (S)-4-Amino-5-oxopentanoate (R02272, EC 5.4.3.8). Catalysed by glutamate-1-semialdehyde 2,1-aminomutase: EV46_16425.
- 5-Aminolevulinate <=> Porphobilinogen. 2 5-Aminolevulinate <=> Porphobilinogen + 2 H2O (R00036, EC 4.2.1.24). Catalysed by porphobilinogen synthase: EV46_01055.
- Porphobilinogen <=> Hydroxymethylbilane. 4 Porphobilinogen + H2O <=> Hydroxymethylbilane + 4 Ammonia (R00084, EC 2.5.1.61). Catalysed by hydroxymethylbilane synthase: hemC (EV46_20865).
- Hydroxymethylbilane <=> Uroporphyrinogen III. Hydroxymethylbilane <=> Uroporphyrinogen III + H2O (R03165, EC 4.2.1.75). Catalysed by uroporphyrinogen-III synthase: hemD (EV46_20870).
- Uroporphyrinogen III <=> Precorrin 2. 2 S-Adenosyl-L-methionine + Uroporphyrinogen III <=> 2 S-Adenosyl-L-homocysteine + Precorrin 2 (R03194, EC 2.1.1.107). Catalysed by uroporphyrin-III C-methyltransferase / precorrin-2 dehydrogenase / sirohydrochlorin ferrochelatase: EV46_17580, cysG (EV46_20310); uroporphyrin-III C-methyltransferase: EV46_14775; uroporphyrin-III C-methyltransferase: EV46_20875.
- Precorrin 2 <=> Sirohydrochlorin. Precorrin 2 + NAD+ <=> Sirohydrochlorin + NADH + H+ (R03947, EC 1.3.1.76). Catalysed by uroporphyrin-III C-methyltransferase / precorrin-2 dehydrogenase / sirohydrochlorin ferrochelatase: EV46_17580, cysG.
- Isocitrate <=> Glyoxylate. Isocitrate <=> Succinate + Glyoxylate (R00479, EC 4.1.3.1). Catalysed by isocitrate/methylisocitrate lyase: EV46_19820.
- 3-Phospho-D-glycerate <=> 3-Phosphonooxypyruvate. 3-Phospho-D-glycerate + NAD+ <=> 3-Phosphonooxypyruvate + NADH + H+ (R01513, EC 1.1.1.95). Catalysed by D-3-phosphoglycerate dehydrogenase / 2-oxoglutarate reductase: EV46_19150.
- Glycerone phosphate <=> Methylglyoxal. Glycerone phosphate <=> Methylglyoxal + Orthophosphate (R01016, EC 4.2.3.3). Catalysed by methylglyoxal synthase: EV46_08400.
- D-Ribose 5-phosphate <=> 5-Phospho-alpha-D-ribose 1-diphosphate. ATP + D-Ribose 5-phosphate <=> AMP + 5-Phospho-alpha-D-ribose 1-diphosphate (R01049, EC 2.7.6.1). Catalysed by ribose-phosphate pyrophosphokinase: EV46_10470.
- D-Lysine <=> 6-Amino-2-oxohexanoate. D-Lysine + 2-Oxo acid <=> 6-Amino-2-oxohexanoate + D-Amino acid (R02851, EC 2.6.1.21). Catalysed by D-alanine transaminase: EV46_15430.
- L-Serine <=> O-Acetyl-L-serine. L-Serine + Acetyl-CoA <=> O-Acetyl-L-serine + CoA (R00586, EC 2.3.1.30). Catalysed by serine O-acetyltransferase: cysE (EV46_00905).
- Hydrogen sulfide + O-Acetyl-L-serine <=> Acetate + L-Cysteine. O-Acetyl-L-serine + Hydrogen sulfide <=> L-Cysteine + Acetate (R00897, EC 2.5.1.47). Catalysed by cysteine synthase: EV46_04120, EV46_05825.
- L-Serine <=> 5,10-Methylenetetrahydromethanopterin. L-Serine + 5,6,7,8-Tetrahydromethanopterin <=> 5,10-Methylenetetrahydromethanopterin + Glycine + H2O (R09099, EC 2.1.2.1). Catalysed by glycine hydroxymethyltransferase: EV46_16115, glyA.
- 2-Phospho-D-glycerate <=> 3-Phospho-D-glycerate (R01518, EC 5.4.2.11). Catalysed by 2,3-bisphosphoglycerate-dependent phosphoglycerate mutase: gpmA (EV46_06995); 2,3-bisphosphoglycerate-dependent phosphoglycerate mutase: EV46_19110.
- alpha-D-Glucose 6-phosphate <=> beta-D-Fructose 6-phosphate (R02740, EC 5.3.1.9). Catalysed by glucose-6-phosphate isomerase: pgi.
- 4-Hydroxybenzoate <=> Phenol. 4-Hydroxybenzoate <=> Phenol + CO2 (R01238, EC 4.1.1.61). Catalysed by vanillate/4-hydroxybenzoate decarboxylase subunit C: EV46_05410; flavin prenyltransferase: EV46_15075; vanillate/4-hydroxybenzoate decarboxylase subunit D: EV46_05415.
- S-(Hydroxymethyl)glutathione <=> S-Formylglutathione. S-(Hydroxymethyl)glutathione + NAD+ <=> S-Formylglutathione + NADH + H+ (R06983, EC 1.1.1.284). Catalysed by S-(hydroxymethyl)glutathione dehydrogenase / alcohol dehydrogenase: EV46_13260.
- S-Formylglutathione <=> Formate. S-Formylglutathione + H2O <=> Formate + Glutathione (R00527, EC 3.1.2.12). Catalysed by S-formylglutathione hydrolase: EV46_13265.
- D-Gluconic acid <=> 6-Phospho-D-gluconate. ATP + D-Gluconic acid <=> ADP + 6-Phospho-D-gluconate (R01737, EC 2.7.1.12). Catalysed by gluconokinase: idnK (EV46_08800).
- D-Gluconic acid <=> 2-Keto-D-gluconic acid. D-Gluconic acid + NADP+ <=> 2-Keto-D-gluconic acid + NADPH + H+ (R01739, EC 1.1.1.215). Catalysed by glyoxylate/hydroxypyruvate/2-ketogluconate reductase: EV46_00395.
- 2-Dehydro-3-deoxy-D-gluconate <=> (4S)-4,6-Dihydroxy-2,5-dioxohexanoate. 2-Dehydro-3-deoxy-D-gluconate + NAD+ <=> (4S)-4,6-Dihydroxy-2,5-dioxohexanoate + NADH + H+ (R01542, EC 1.1.1.127). Catalysed by 2-dehydro-3-deoxy-D-gluconate 5-dehydrogenase: EV46_11570.
- L-Aspartate 4-semialdehyde <=> (2S,4S)-4-Hydroxy-2,3,4,5-tetrahydrodipicolinate. L-Aspartate 4-semialdehyde + Pyruvate <=> (2S,4S)-4-Hydroxy-2,3,4,5-tetrahydrodipicolinate + H2O (R10147, EC 4.3.3.7). Catalysed by 4-hydroxy-tetrahydrodipicolinate synthase: EV46_05130, EV46_06345, EV46_18450, EV46_22050.
- L-2,4-Diaminobutanoate <=> 1,3-Diaminopropane. L-2,4-Diaminobutanoate <=> 1,3-Diaminopropane + CO2 (R07650, EC 4.1.1.86). Catalysed by L-2,4-diaminobutyrate decarboxylase: EV46_10775.
- 3-Hydroxypimeloyl-CoA <=> 3-Oxopimeloyl-CoA. 3-Hydroxypimeloyl-CoA + NAD+ <=> 3-Oxopimeloyl-CoA + NADH + H+ (R05305, EC 1.1.1.35). Catalysed by 3-hydroxyacyl-CoA dehydrogenase / enoyl-CoA hydratase / 3-hydroxybutyryl-CoA epimerase: fadJ; 3-hydroxyacyl-CoA dehydrogenase / enoyl-CoA hydratase / 3-hydroxybutyryl-CoA epimerase / enoyl-CoA isomerase: fadB.
- 3-Oxopimeloyl-CoA <=> Glutaryl-CoA. 3-Oxopimeloyl-CoA + CoA <=> Glutaryl-CoA + Acetyl-CoA (R05586, EC 2.3.1.16). Catalysed by acetyl-CoA acyltransferase: fadA, EV46_15225.
- Ammonia <=> L-Glutamine. ATP + L-Glutamate + Ammonia <=> ADP + Orthophosphate + L-Glutamine (R00253, EC 6.3.1.2). Catalysed by glutamine synthetase: glnA (EV46_00160).
- Allantoate <=> (S)-Ureidoglycine. Allantoate + H2O <=> (S)-Ureidoglycine + Ammonia + CO2 (R02423, EC 3.5.3.9). Catalysed by allantoate deiminase: EV46_17280.
- 3'-Phosphoadenylyl sulfate <=> Adenylyl sulfate. 3'-Phosphoadenylyl sulfate + H2O <=> Adenylyl sulfate + Orthophosphate (R00508, EC 3.1.3.7). Catalysed by 3'(2'), 5'-bisphosphate nucleotidase: EV46_17870.
- O-Succinyl-L-homoserine + Hydrogen sulfide <=> L-Homocysteine + Succinate (R01288, EC 2.5.1.48). Catalysed by cystathionine gamma-synthase: EV46_21245.
- Nitrogen <=> Ammonia. 16 ATP + Nitrogen + 8 Reduced ferredoxin + 8 H+ + 16 H2O <=> 16 Orthophosphate + 16 ADP + 8 Oxidized ferredoxin + 2 Ammonia + Hydrogen (R05185, EC 1.18.6.1). Catalysed by nitrogenase molybdenum-iron protein alpha chain: EV46_14585; nitrogenase iron protein NifH: nifH; nitrogenase molybdenum-iron protein beta chain: EV46_14580.
- Thiosulfate <=> Sulfite. Thiosulfate + Cyanide ion <=> Sulfite + Thiocyanate (R01931, EC 2.8.1.1). Catalysed by thiosulfate/3-mercaptopyruvate sulfurtransferase: sseA (EV46_15995); thiosulfate sulfurtransferase: EV46_20600.
- D-Glucose 1-phosphate <=> UDP-glucose. UTP + D-Glucose 1-phosphate <=> Diphosphate + UDP-glucose (R00289, EC 2.7.7.9). Catalysed by UTP--glucose-1-phosphate uridylyltransferase: EV46_07305, EV46_11200.
- UDP-glucose <=> UDP-glucuronate. UDP-glucose + H2O + 2 NAD+ <=> UDP-glucuronate + 2 NADH + 2 H+ (R00286, EC 1.1.1.22). Catalysed by UDPglucose 6-dehydrogenase: EV46_15580.
- O-Phospho-L-serine <=> L-Serine. O-Phospho-L-serine + H2O <=> L-Serine + Orthophosphate (R00582, EC 3.1.3.3). Catalysed by phosphoserine phosphatase: serB (EV46_02415).
- (R)-Lactate <=> Pyruvate. (R)-Lactate + NAD+ <=> Pyruvate + NADH + H+ (R00704, EC 1.1.1.28). Catalysed by D-lactate dehydrogenase (quinone): EV46_15755; D-lactate dehydrogenase: EV46_09625.
- Ethanol <=> Acetaldehyde. Ethanol + NADP+ <=> Acetaldehyde + NADPH + H+ (R00746, EC 1.1.1.2). Catalysed by alcohol/geraniol dehydrogenase (NADP+): EV46_15845; alcohol dehydrogenase (NADP+): EV46_19370.
- Ethanol <=> Acetaldehyde. Ethanol + NAD+ <=> Acetaldehyde + NADH + H+ (R00754, EC 1.1.1.1). Catalysed by S-(hydroxymethyl)glutathione dehydrogenase / alcohol dehydrogenase: EV46_13260; acetaldehyde dehydrogenase / alcohol dehydrogenase: EV46_11185.
- D-Fructose 1-phosphate <=> Glycerone phosphate. D-Fructose 1-phosphate <=> Glycerone phosphate + D-Glyceraldehyde (R02568, EC 4.1.2.13). Catalysed by fructose-bisphosphate aldolase, class II: EV46_01810, EV46_01815, EV46_19180.
- D-Glucose 1-phosphate <=> alpha-D-Glucose. D-Glucose 1-phosphate + H2O <=> alpha-D-Glucose + Orthophosphate (R00947, EC 3.1.3.10). Catalysed by glucose-1-phosphatase: EV46_00170.
- alpha-D-Glucose <=> beta-D-Glucose (R01602, EC 5.1.3.3). Catalysed by aldose 1-epimerase: galM (EV46_07025).
- beta-D-Glucose <=> beta-D-Glucose 6-phosphate. ATP + beta-D-Glucose <=> ADP + beta-D-Glucose 6-phosphate (R01600, EC 2.7.1.2). Catalysed by glucokinase: glk (EV46_07090).
- alpha-D-Glucose <=> alpha-D-Glucose 6-phosphate. ATP + alpha-D-Glucose <=> ADP + alpha-D-Glucose 6-phosphate (R01786, EC 2.7.1.2). Catalysed by glucokinase: glk.
- D-Glucose 1-phosphate <=> alpha-D-Glucose 6-phosphate (R00959, EC 5.4.2.2). Catalysed by phosphoglucomutase: EV46_06755.
- Butanal <=> Butanoyl-CoA. Butanal + CoA + NAD+ <=> Butanoyl-CoA + NADH + H+ (R01172, EC 1.2.1.10, 1.2.1.87). Catalysed by acetaldehyde dehydrogenase / alcohol dehydrogenase: EV46_11185; acetaldehyde/propanal dehydrogenase: EV46_07230.
- myo-Inositol <=> 2,4,6/3,5-Pentahydroxycyclohexanone. myo-Inositol + NAD+ <=> 2,4,6/3,5-Pentahydroxycyclohexanone + NADH + H+ (R01183, EC 1.1.1.18). Catalysed by myo-inositol 2-dehydrogenase / D-chiro-inositol 1-dehydrogenase: EV46_07385.
- 2,4,6/3,5-Pentahydroxycyclohexanone <=> 3D-3,5/4-Trihydroxycyclohexane-1,2-dione. 2,4,6/3,5-Pentahydroxycyclohexanone <=> 3D-3,5/4-Trihydroxycyclohexane-1,2-dione + H2O (R02782, EC 4.2.1.44). Catalysed by inosose dehydratase: EV46_07415.
- 3D-3,5/4-Trihydroxycyclohexane-1,2-dione <=> 5-Deoxy-D-glucuronate. 3D-3,5/4-Trihydroxycyclohexane-1,2-dione + H2O <=> 5-Deoxy-D-glucuronate (R08603, EC 3.7.1.22). Catalysed by 3D-(3,5/4)-trihydroxycyclohexane-1,2-dione acylhydrolase (decyclizing): EV46_07375.
- 5-Deoxy-D-glucuronate <=> 2-Deoxy-5-keto-D-gluconic acid (R08503, EC 5.3.1.30). Catalysed by 5-deoxy-glucuronate isomerase: EV46_07420.
- 2-Deoxy-5-keto-D-gluconic acid <=> 2-Deoxy-5-keto-D-gluconic acid 6-phosphate. 2-Deoxy-5-keto-D-gluconic acid + ATP <=> 2-Deoxy-5-keto-D-gluconic acid 6-phosphate + ADP (R05661, EC 2.7.1.92). Catalysed by 5-dehydro-2-deoxygluconokinase: EV46_07410.
- Benzoyl phosphate <=> Benzoate. Benzoyl phosphate + H2O <=> Benzoate + Orthophosphate (R01421, EC 3.6.1.7). Catalysed by acylphosphatase: EV46_08420.
- D-Glucuronate <=> D-Fructuronate (R01482, EC 5.3.1.12). Catalysed by glucuronate isomerase: EV46_02815.
- Pyridoxamine <=> Pyridoxal. Pyridoxamine + H2O + Oxygen <=> Pyridoxal + Ammonia + Hydrogen peroxide (R01710, EC 1.4.3.5). Catalysed by pyridoxamine 5'-phosphate oxidase: EV46_09305.
- Pyridoxine <=> Pyridoxal. Pyridoxine + Oxygen <=> Pyridoxal + Hydrogen peroxide (R01711, EC 1.4.3.5). Catalysed by pyridoxamine 5'-phosphate oxidase: EV46_09305.
- L-Homoserine <=> O-Phospho-L-homoserine. ATP + L-Homoserine <=> ADP + O-Phospho-L-homoserine (R01771, EC 2.7.1.39). Catalysed by homoserine kinase: EV46_19075.
- O-Phospho-L-homoserine <=> L-Threonine. O-Phospho-L-homoserine + H2O <=> L-Threonine + Orthophosphate (R01466, EC 4.2.3.1). Catalysed by threonine synthase: EV46_19070.
- L-Homoserine <=> L-Aspartate 4-semialdehyde. L-Homoserine + NAD+ <=> L-Aspartate 4-semialdehyde + NADH + H+ (R01773, EC 1.1.1.3). Catalysed by bifunctional aspartokinase / homoserine dehydrogenase 1: thrA; bifunctional aspartokinase / homoserine dehydrogenase 2: metL.
- L-Homoserine <=> L-Aspartate 4-semialdehyde. L-Homoserine + NADP+ <=> L-Aspartate 4-semialdehyde + NADPH + H+ (R01775, EC 1.1.1.3). Catalysed by bifunctional aspartokinase / homoserine dehydrogenase 1: thrA; bifunctional aspartokinase / homoserine dehydrogenase 2: metL.
- L-Homoserine <=> O-Succinyl-L-homoserine. Succinyl-CoA + L-Homoserine <=> CoA + O-Succinyl-L-homoserine (R01777, EC 2.3.1.46). Catalysed by homoserine O-acetyltransferase/O-succinyltransferase: EV46_02070; homoserine O-succinyltransferase/O-acetyltransferase: EV46_19830.
- Pectin <=> Pectate. Pectin + n H2O <=> n Methanol + Pectate (R02362, EC 3.1.1.11). Catalysed by pectinesterase: EV46_00550, EV46_16130.
- Pectate <=> Digalacturonate. Pectate + H2O <=> Digalacturonate + Pectate (R02360, EC 3.2.1.15). Catalysed by polygalacturonase: EV46_05525.
- Pectate <=> 4-(4-Deoxy-alpha-D-gluc-4-enuronosyl)-D-galacturonate. Pectate <=> 4-(4-Deoxy-alpha-D-gluc-4-enuronosyl)-D-galacturonate + Pectate (R02361, EC 4.2.2.2, 4.2.2.9). Catalysed by pectate lyase: EV46_10220, EV46_15400, EV46_20235, EV46_20240, EV46_20250; pectate disaccharide-lyase: EV46_11575; pectate disaccharide-lyase: EV46_22450.
- 4-(4-Deoxy-alpha-D-gluc-4-enuronosyl)-D-galacturonate <=> 5-Dehydro-4-deoxy-D-glucuronate. 4-(4-Deoxy-alpha-D-gluc-4-enuronosyl)-D-galacturonate <=> 2 5-Dehydro-4-deoxy-D-glucuronate (R04382, EC 4.2.2.6). Catalysed by oligogalacturonide lyase: EV46_11695.
- L-Rhamnose <=> L-Rhamnulose (R02437, EC 5.3.1.14). Catalysed by L-rhamnose isomerase: EV46_02280.
- L-Rhamnulose <=> L-Rhamnulose 1-phosphate. ATP + L-Rhamnulose <=> ADP + L-Rhamnulose 1-phosphate (R03014, EC 2.7.1.5). Catalysed by rhamnulokinase: EV46_02285.
- L-Rhamnulose 1-phosphate <=> (S)-Lactaldehyde + Glycerone phosphate. L-Rhamnulose 1-phosphate <=> Glycerone phosphate + (S)-Lactaldehyde (R02263, EC 4.1.2.19). Catalysed by rhamnulose-1-phosphate aldolase: EV46_02275.
- (S)-Lactaldehyde <=> (S)-Lactate. (S)-Lactaldehyde + NAD+ + H2O <=> (S)-Lactate + NADH + H+ (R01446, EC 1.2.1.22). Catalysed by lactaldehyde dehydrogenase / glycolaldehyde dehydrogenase: EV46_00605.
- D-Mannonate <=> D-Fructuronate. D-Mannonate + NAD+ <=> D-Fructuronate + NADH + H+ (R02454, EC 1.1.1.57). Catalysed by fructuronate reductase: EV46_03615, EV46_04250.
- N-Succinyl-LL-2,6-diaminoheptanedioate <=> LL-2,6-Diaminoheptanedioate. N-Succinyl-LL-2,6-diaminoheptanedioate + H2O <=> Succinate + LL-2,6-Diaminoheptanedioate (R02734, EC 3.5.1.18). Catalysed by succinyl-diaminopimelate desuccinylase: EV46_06495.
- LL-2,6-Diaminoheptanedioate <=> meso-2,6-Diaminoheptanedioate (R02735, EC 5.1.1.7). Catalysed by diaminopimelate epimerase: dapF (EV46_20840).
- meso-2,6-Diaminoheptanedioate <=> L-Lysine. meso-2,6-Diaminoheptanedioate <=> L-Lysine + CO2 (R00451, EC 4.1.1.20). Catalysed by diaminopimelate decarboxylase: EV46_18130, EV46_20475.
- Oxamate + Carbamoyl phosphate <=> Oxalureate. Carbamoyl phosphate + Oxamate <=> Orthophosphate + Oxalureate (R02937, EC 2.1.3.5). Catalysed by oxamate carbamoyltransferase: EV46_17325.
- D-Fructose <=> D-Fructose 1-phosphate. Protein N(pi)-phospho-L-histidine + D-Fructose <=> Protein histidine + D-Fructose 1-phosphate (R03232, EC 2.7.1.202). Catalysed by fructose PTS system EIIA component: EV46_01830; fructose PTS system EIIB component: EV46_01825; fructose PTS system EIIBC or EIIC component: EV46_01820, EV46_13325.
- 2-Carboxy-2,5-dihydro-5-oxofuran-2-acetate <=> 3-Carboxy-cis,cis-muconate (R03307, EC 5.5.1.2). Catalysed by 3-carboxy-cis,cis-muconate cycloisomerase: EV46_13920.
- D-Allose 6-phosphate <=> D-Allulose 6-phosphate (R09030, EC 5.3.1.6). Catalysed by ribose 5-phosphate isomerase B: EV46_03965.
- Geraniol <=> Geranial. Geraniol + NADP+ <=> Geranial + NADPH + H+ (R03581, EC 1.1.1.183). Catalysed by alcohol/geraniol dehydrogenase (NADP+): EV46_15845.
- 7-Methyl-3-oxo-6-octenoyl-CoA <=> 5-Methylhex-4-enoyl-CoA + Acetyl-CoA. 7-Methyl-3-oxo-6-octenoyl-CoA + CoA <=> 5-Methylhex-4-enoyl-CoA + Acetyl-CoA (R08091, EC 2.3.1.16). Catalysed by acetyl-CoA acyltransferase: fadA, EV46_15225.
- (2E)-5-Methylhexa-2,4-dienoyl-CoA <=> 3-Hydroxy-5-methylhex-4-enoyl-CoA. (2E)-5-Methylhexa-2,4-dienoyl-CoA + H2O <=> 3-Hydroxy-5-methylhex-4-enoyl-CoA (R08093, EC 4.2.1.17). Catalysed by 3-hydroxyacyl-CoA dehydrogenase / enoyl-CoA hydratase / 3-hydroxybutyryl-CoA epimerase: fadJ; 3-hydroxyacyl-CoA dehydrogenase / enoyl-CoA hydratase / 3-hydroxybutyryl-CoA epimerase / enoyl-CoA isomerase: fadB.
- 3-Hydroxy-5-methylhex-4-enoyl-CoA <=> 5-Methyl-3-oxo-4-hexenoyl-CoA. 3-Hydroxy-5-methylhex-4-enoyl-CoA + NAD+ <=> 5-Methyl-3-oxo-4-hexenoyl-CoA + NADH + H+ (R08094, EC 1.1.1.35). Catalysed by 3-hydroxyacyl-CoA dehydrogenase / enoyl-CoA hydratase / 3-hydroxybutyryl-CoA epimerase: fadJ; 3-hydroxyacyl-CoA dehydrogenase / enoyl-CoA hydratase / 3-hydroxybutyryl-CoA epimerase / enoyl-CoA isomerase: fadB.
- 5-Methyl-3-oxo-4-hexenoyl-CoA <=> 3-Methylcrotonyl-CoA. 5-Methyl-3-oxo-4-hexenoyl-CoA + CoA <=> 3-Methylcrotonyl-CoA + Acetyl-CoA (R08095, EC 2.3.1.16). Catalysed by acetyl-CoA acyltransferase: fadA, EV46_15225.
- O-Phospho-L-serine <=> 3-Phosphonooxypyruvate. O-Phospho-L-serine + 2-Oxoglutarate <=> 3-Phosphonooxypyruvate + L-Glutamate (R04173, EC 2.6.1.52). Catalysed by phosphoserine aminotransferase: EV46_12540.
- 2,3,4,5-Tetrahydrodipicolinate <=> (2S,4S)-4-Hydroxy-2,3,4,5-tetrahydrodipicolinate. 2,3,4,5-Tetrahydrodipicolinate + NAD+ + H2O <=> (2S,4S)-4-Hydroxy-2,3,4,5-tetrahydrodipicolinate + NADH + H+ (R04198, EC 1.17.1.8). Catalysed by 4-hydroxy-tetrahydrodipicolinate reductase: EV46_18985.
- 2,3,4,5-Tetrahydrodipicolinate <=> (2S,4S)-4-Hydroxy-2,3,4,5-tetrahydrodipicolinate. 2,3,4,5-Tetrahydrodipicolinate + NADP+ + H2O <=> (2S,4S)-4-Hydroxy-2,3,4,5-tetrahydrodipicolinate + NADPH + H+ (R04199, EC 1.17.1.8). Catalysed by 4-hydroxy-tetrahydrodipicolinate reductase: EV46_18985.
- Protoanemonin <=> cis-Acetylacrylate. Protoanemonin + H2O <=> cis-Acetylacrylate (R05510, EC 3.1.1.45). Catalysed by carboxymethylenebutenolidase: EV46_00960.
- 2,3,4,5-Tetrahydrodipicolinate <=> N-Succinyl-2-L-amino-6-oxoheptanedioate. Succinyl-CoA + 2,3,4,5-Tetrahydrodipicolinate + H2O <=> CoA + N-Succinyl-2-L-amino-6-oxoheptanedioate (R04365, EC 2.3.1.117). Catalysed by 2,3,4,5-tetrahydropyridine-2,6-dicarboxylate N-succinyltransferase: dapD (EV46_05260).
- N-Succinyl-LL-2,6-diaminoheptanedioate <=> N-Succinyl-2-L-amino-6-oxoheptanedioate. N-Succinyl-LL-2,6-diaminoheptanedioate + 2-Oxoglutarate <=> N-Succinyl-2-L-amino-6-oxoheptanedioate + L-Glutamate (R04475, EC 2.6.1.17). Catalysed by acetylornithine/N-succinyldiaminopimelate aminotransferase: argD (EV46_20225).
- cis-4-Carboxymethylenebut-2-en-4-olide <=> 2-Maleylacetate. cis-4-Carboxymethylenebut-2-en-4-olide + H2O <=> 2-Maleylacetate (R03893, EC 3.1.1.45). Catalysed by carboxymethylenebutenolidase: EV46_00960.
- Chloroacetic acid <=> Glycolate. Chloroacetic acid + H2O <=> Glycolate + Hydrochloric acid (R05287, EC 3.8.1.2). Catalysed by 2-haloacid dehalogenase: EV46_19405.
- trans-3-Chloro-2-propene-1-ol <=> trans-3-Chloroallyl aldehyde. trans-3-Chloro-2-propene-1-ol + NAD+ <=> trans-3-Chloroallyl aldehyde + NADH + H+ (R05233, EC 1.1.1.1). Catalysed by S-(hydroxymethyl)glutathione dehydrogenase / alcohol dehydrogenase: EV46_13260; acetaldehyde dehydrogenase / alcohol dehydrogenase: EV46_11185.
- cis-3-Chloro-2-propene-1-ol <=> cis-3-Chloroallyl aldehyde. cis-3-Chloro-2-propene-1-ol + NAD+ <=> cis-3-Chloroallyl aldehyde + NADH + H+ (R05234, EC 1.1.1.1). Catalysed by S-(hydroxymethyl)glutathione dehydrogenase / alcohol dehydrogenase: EV46_13260; acetaldehyde dehydrogenase / alcohol dehydrogenase: EV46_11185.
- Benzoylacetyl-CoA <=> Benzoyl-CoA. Benzoylacetyl-CoA + CoA <=> Benzoyl-CoA + Acetyl-CoA (R05506, EC 2.3.1.16). Catalysed by acetyl-CoA acyltransferase: fadA, EV46_15225.
- cis-2-Chloro-4-carboxymethylenebut-2-en-1,4-olide <=> 2-Chloromaleylacetate. cis-2-Chloro-4-carboxymethylenebut-2-en-1,4-olide + H2O <=> 2-Chloromaleylacetate (R05511, EC 3.1.1.45). Catalysed by carboxymethylenebutenolidase: EV46_00960.
- trans-4-Carboxymethylenebut-2-en-4-olide <=> 2-Maleylacetate. trans-4-Carboxymethylenebut-2-en-4-olide + H2O <=> 2-Maleylacetate (R06838, EC 3.1.1.45). Catalysed by carboxymethylenebutenolidase: EV46_00960.
- Urea-1-carboxylate <=> CO2. Urea-1-carboxylate + H2O <=> 2 CO2 + 2 Ammonia (R00005, EC 3.5.1.54). Catalysed by allophanate hydrolase: EV46_10245.
- D-Mannonate <=> 2-Dehydro-3-deoxy-D-gluconate. D-Mannonate <=> 2-Dehydro-3-deoxy-D-gluconate + H2O (R05606, EC 4.2.1.8). Catalysed by mannonate dehydratase: EV46_05515; mannonate dehydratase: EV46_00985, EV46_04235.
- Limonene-1,2-epoxide <=> Limonene-1,2-diol. Limonene-1,2-epoxide + H2O <=> Limonene-1,2-diol (R05784, EC 3.3.2.8). Catalysed by limonene-1,2-epoxide hydrolase: EV46_14185.
- 2,5-Dichloro-carboxymethylenebut-2-en-4-olide <=> 2,5-Dichloro-4-oxohex-2-enedioate. 2,5-Dichloro-carboxymethylenebut-2-en-4-olide + H2O <=> 2,5-Dichloro-4-oxohex-2-enedioate (R06835, EC 3.1.1.45). Catalysed by carboxymethylenebutenolidase: EV46_00960.
- 1-Hydroxymethylnaphthalene <=> 1-Naphthaldehyde. 1-Hydroxymethylnaphthalene + NAD+ <=> 1-Naphthaldehyde + NADH + H+ (R06917, EC 1.1.1.1). Catalysed by S-(hydroxymethyl)glutathione dehydrogenase / alcohol dehydrogenase: EV46_13260; acetaldehyde dehydrogenase / alcohol dehydrogenase: EV46_11185.
- (2-Naphthyl)methanol <=> 2-Naphthaldehyde. (2-Naphthyl)methanol + NAD+ <=> 2-Naphthaldehyde + NADH + H+ (R06927, EC 1.1.1.1). Catalysed by S-(hydroxymethyl)glutathione dehydrogenase / alcohol dehydrogenase: EV46_13260; acetaldehyde dehydrogenase / alcohol dehydrogenase: EV46_11185.
- 3-Hydroxy-5-oxohexanoate <=> 3-Hydroxy-5-oxohexanoyl-CoA. 3-Hydroxy-5-oxohexanoate + Acetyl-CoA <=> 3-Hydroxy-5-oxohexanoyl-CoA + Acetate (R07832, EC 2.8.3.8). Catalysed by acetate CoA/acetoacetate CoA-transferase alpha subunit: EV46_06460; acetate CoA/acetoacetate CoA-transferase beta subunit: EV46_06455.
- Trinitrotoluene <=> 4-Hydroxylamino-2,6-dinitrotoluene. Trinitrotoluene + 2 NADPH + 2 H+ <=> 4-Hydroxylamino-2,6-dinitrotoluene + 2 NADP+ + H2O (R08014, EC 1.-.-.-). Catalysed by nitroreductase: EV46_13075.
- 2,4-Diamino-6-nitrotoluene <=> 2,4-Diamino-6-hydroxylaminotoluene (R08034, EC 1.12.99.6). Catalysed by hydrogenase large subunit: EV46_06180; hydrogenase small subunit: EV46_06165.
- Trinitrotoluene <=> 4-Hydroxylamino-2,6-dinitrotoluene. Trinitrotoluene + 2 NADH + 2 H+ <=> 4-Hydroxylamino-2,6-dinitrotoluene + 2 NAD+ + H2O (R08017, EC 1.-.-.-). Catalysed by nitroreductase: EV46_13075.
- Trinitrotoluene <=> 2-Hydroxylamino-4,6-dinitrotoluene. Trinitrotoluene + 2 NADH + 2 H+ <=> 2-Hydroxylamino-4,6-dinitrotoluene + 2 NAD+ + H2O (R08042, EC 1.-.-.-). Catalysed by nitroreductase: EV46_13075.
- Nerol <=> cis-Citral. Nerol + NADP+ <=> cis-Citral + NADPH + H+ (R08083, EC 1.1.1.183). Catalysed by alcohol/geraniol dehydrogenase (NADP+): EV46_15845.
- 5-Fluoromuconolactone <=> 2-Maleylacetate. 5-Fluoromuconolactone + H2O <=> 2-Maleylacetate + Hydrofluoric acid (R08120, EC 3.1.1.45). Catalysed by carboxymethylenebutenolidase: EV46_00960.
- 4-Fluoromuconolactone <=> 2-Maleylacetate. 4-Fluoromuconolactone + H2O <=> 2-Maleylacetate + Hydrofluoric acid (R08121, EC 3.1.1.45). Catalysed by carboxymethylenebutenolidase: EV46_00960.
- L-Fucose <=> L-Fucono-1,5-lactone. L-Fucose + NAD+ <=> L-Fucono-1,5-lactone + NADH + H+ (R08926, EC 1.1.1.122). Catalysed by D-threo-aldose 1-dehydrogenase: EV46_01375.
- 2,3,5-Trichlorodienelactone <=> 2,3,5-Trichloromaleylacetate. 2,3,5-Trichlorodienelactone + H2O <=> 2,3,5-Trichloromaleylacetate (R09136, EC 3.1.1.45). Catalysed by carboxymethylenebutenolidase: EV46_00960.
- 3-Chloro-2-methyldienelactone <=> 3-Chloro-2-methylmaleylacetate. 3-Chloro-2-methyldienelactone + H2O <=> 3-Chloro-2-methylmaleylacetate (R09220, EC 3.1.1.45). Catalysed by carboxymethylenebutenolidase: EV46_00960.
- 2-Chloro-5-methyl-cis-dienelactone <=> 2-Chloro-5-methylmaleylacetate. 2-Chloro-5-methyl-cis-dienelactone + H2O <=> 2-Chloro-5-methylmaleylacetate (R09222, EC 3.1.1.45). Catalysed by carboxymethylenebutenolidase: EV46_00960.
- (4S)-Limonene-1,2-epoxide <=> (1R,2R,4S)-Limonene-1,2-diol. (4S)-Limonene-1,2-epoxide + H2O <=> (1R,2R,4S)-Limonene-1,2-diol (R09387, EC 3.3.2.8). Catalysed by limonene-1,2-epoxide hydrolase: EV46_14185.
- 1D-chiro-Inositol <=> 1-Keto-D-chiro-inositol. 1D-chiro-Inositol + NAD+ <=> 1-Keto-D-chiro-inositol + NADH + H+ (R09951, EC 1.1.1.369). Catalysed by myo-inositol 2-dehydrogenase / D-chiro-inositol 1-dehydrogenase: EV46_07385.
- Methanesulfonic acid <=> Sulfite. Methanesulfonic acid + Reduced FMN + Oxygen <=> FMN + Sulfite + H2O + Formaldehyde (R10206, EC 1.14.14.34, 1.14.14.5). Catalysed by alkanesulfonate monooxygenase: EV46_21965.
- Oxamate <=> Ammonia + Oxalate. Oxamate + H2O <=> Oxalate + Ammonia (R11617, EC 3.5.1.126). Catalysed by oxamate amidohydrolase: EV46_17315.
- 3,24-Dioxocholest-4-en-26-oyl-CoA <=> 3-Oxochol-4-en-24-oyl-CoA. 3,24-Dioxocholest-4-en-26-oyl-CoA + CoA <=> 3-Oxochol-4-en-24-oyl-CoA + Propanoyl-CoA (R13467, EC 2.3.1.16). Catalysed by acetyl-CoA acyltransferase: fadA, EV46_15225.
- 3,22-Dioxochol-4-en-24-oyl-CoA <=> 3-Oxopregnene-20-carboxyl-CoA. 3,22-Dioxochol-4-en-24-oyl-CoA + CoA <=> 3-Oxopregnene-20-carboxyl-CoA + Acetyl-CoA (R13471, EC 2.3.1.16). Catalysed by acetyl-CoA acyltransferase: fadA, EV46_15225.
- 3-[(3aS,4S,5R,7aS)-5-Hydroxy-7a-methyl-1-oxooctahydro-1H-inden-4-yl]-3-oxopropanoyl-CoA <=> (3aS,4S,5R,7aS)-5-Hydroxy-7a-methyl-1-oxooctahydro-1H-indene-4-carboxyl-CoA + Acetyl-CoA. 3-[(3aS,4S,5R,7aS)-5-Hydroxy-7a-methyl-1-oxooctahydro-1H-inden-4-yl]-3-oxopropanoyl-CoA + CoA <=> (3aS,4S,5R,7aS)-5-Hydroxy-7a-methyl-1-oxooctahydro-1H-indene-4-carboxyl-CoA + Acetyl-CoA (R13479, EC 2.3.1.16). Catalysed by acetyl-CoA acyltransferase: fadA, EV46_15225.
- 9-Carboxy-6-methyl-3,7-dioxononanoyl-CoA <=> 7-Carboxy-4-methyl-5-oxoheptanoyl-CoA. 9-Carboxy-6-methyl-3,7-dioxononanoyl-CoA + CoA <=> 7-Carboxy-4-methyl-5-oxoheptanoyl-CoA + Acetyl-CoA (R13483, EC 2.3.1.16). Catalysed by acetyl-CoA acyltransferase: fadA, EV46_15225.
- Guanidine <=> Carboxyguanidine. ATP + Guanidine + HCO3- <=> ADP + Orthophosphate + Carboxyguanidine (R13626, EC 6.3.4.26). Catalysed by urea/guanidine carboxylase: EV46_09205, EV46_10250.
- Carboxyguanidine <=> Urea-1-carboxylate. Carboxyguanidine + H2O <=> Urea-1-carboxylate + Ammonia (R13628, EC 3.5.1.140). Catalysed by carboxyguanidine deiminase: EV46_09190; carboxyguanidine deiminase: EV46_09195.

[Other genes on the map]
- EV46_11565: 5-keto-4-deoxyuronate isomerase [K01815; EC 5.3.1.17]
- EV46_20530: 5-keto-4-deoxyuronate isomerase [K01815; EC 5.3.1.17]
- EV46_16020: 2Fe-2S ferredoxin [K04755]
- EV46_11555: pectin degradation protein [K26933; EC 4.2.99.25]

[Modules complete in this genome]
- Pentose phosphate pathway (Pentose phosphate cycle) (M00004)
- Pentose phosphate pathway, oxidative phase, glucose-6P => ribulose-5P (M00006)
- Pentose phosphate pathway, non-oxidative phase, fructose-6P => ribose-5P (M00007)
- Entner-Doudoroff pathway, glucose-6P => glyceraldehyde-3P + pyruvate (M00008)
- Assimilatory sulfate reduction, sulfate => H2S (M00176)
- Assimilatory nitrate reduction, nitrate => ammonia (M00531)
- Dissimilatory nitrate reduction, nitrate => ammonia (M00530)
- Galacturonate degradation, bacteria, galacturonate => pyruvate + glyceraldehyde-3P (M00631)
- Phosphate acetyltransferase-acetate kinase pathway, acetyl-CoA => acetate (M00579)
- CAM (Crassulacean acid metabolism), dark (M00168)
- Nitrogen fixation, nitrogen => ammonia (M00175)
